Pathway: Nitrotoluene degradation - Salmonella enterica subsp. enterica serovar Enteritidis EC20090135
KEGG pathway sena00633
Organism: Salmonella enterica subsp. enterica serovar Enteritidis EC20090135 (Prokaryotes > Bacteria > Enterobacteria > Salmonella)
Genes are placed on KEGG's reference pathway by orthology. The organism may not use every step.
Class: Metabolism > Xenobiotics biodegradation and metabolism

[Reactions]
* Trinitrotoluene => 4-Hydroxylamino-2,6-dinitrotoluene. Trinitrotoluene + 2 NADPH + 2 H+ <=> 4-Hydroxylamino-2,6-dinitrotoluene + 2 NADP+ + H2O (R08014, EC 1.-.-.-). Catalysed by nitroreductase: AU38_04260; nitroreductase / dihydropteridine reductase: AU38_02800; N-ethylmaleimide reductase: AU38_08340.
* 2,4-Diamino-6-nitrotoluene <=> 2,4-Diamino-6-hydroxylaminotoluene (R08034, EC 1.12.99.6). Catalysed by hydrogenase large subunit: AU38_06420, AU38_07820, AU38_15205; hydrogenase small subunit: AU38_06425, AU38_07815, AU38_15220.
* Trinitrotoluene => 4-Hydroxylamino-2,6-dinitrotoluene. Trinitrotoluene + 2 NADH + 2 H+ <=> 4-Hydroxylamino-2,6-dinitrotoluene + 2 NAD+ + H2O (R08017, EC 1.-.-.-). Catalysed by nitroreductase: AU38_04260; nitroreductase / dihydropteridine reductase: AU38_02800; N-ethylmaleimide reductase: AU38_08340.
* Trinitrotoluene => 2-Hydroxylamino-4,6-dinitrotoluene. Trinitrotoluene + 2 NADH + 2 H+ <=> 2-Hydroxylamino-4,6-dinitrotoluene + 2 NAD+ + H2O (R08042, EC 1.-.-.-). Catalysed by nitroreductase: AU38_04260; nitroreductase / dihydropteridine reductase: AU38_02800; N-ethylmaleimide reductase: AU38_08340.
